Pathway: Metabolic pathways - Borrelia duttonii (part 1 of 2)
KEGG pathway bdu01100
Organism: Borrelia duttonii (Prokaryotes > Bacteria > Spirochaetota > Borrelia)
The steps and any description are KEGG's general ones. This genome's genes are matched to them by orthology.
Class: Pathway map

Deoxyribonucleotide biosynthesis, ADP/GDP/CDP/UDP => dATP/dGTP/dCTP/dUTP (module M00053, complete in this genome):
1. ADP <=> dADP. dADP + Thioredoxin disulfide + H2O <=> Thioredoxin + ADP (R02017, EC 1.17.4.1). Catalysed by ribonucleoside-diphosphate reductase alpha chain: nrdE (BDU_1076); ribonucleoside-diphosphate reductase beta chain: nrdF (BDU_1075).
2. dADP <=> dATP. ATP + dADP <=> ADP + dATP (R01137, EC 2.7.4.6). Catalysed by nucleoside-diphosphate kinase: ndk (BDU_466).
3. New starting compound: GDP <=> dGDP. dGDP + Thioredoxin disulfide + H2O <=> GDP + Thioredoxin (R02019, EC 1.17.4.1). Catalysed by ribonucleoside-diphosphate reductase alpha chain: nrdE; ribonucleoside-diphosphate reductase beta chain: nrdF.
4. dGDP <=> dGTP. ATP + dGDP <=> ADP + dGTP (R01857, EC 2.7.4.6). Catalysed by nucleoside-diphosphate kinase: ndk.
5. New starting compound: CDP <=> dCDP. dCDP + Thioredoxin disulfide + H2O <=> Thioredoxin + CDP (R02024, EC 1.17.4.1). Catalysed by ribonucleoside-diphosphate reductase alpha chain: nrdE; ribonucleoside-diphosphate reductase beta chain: nrdF.
6. dCDP <=> dCTP. ATP + dCDP <=> ADP + dCTP (R02326, EC 2.7.4.6). Catalysed by nucleoside-diphosphate kinase: ndk.
7. New starting compound: UDP <=> dUDP. dUDP + Thioredoxin disulfide + H2O <=> Thioredoxin + UDP (R02018, EC 1.17.4.1). Catalysed by ribonucleoside-diphosphate reductase alpha chain: nrdE; ribonucleoside-diphosphate reductase beta chain: nrdF.
8. dUDP <=> dUTP. ATP + dUDP <=> ADP + dUTP (R02331, EC 2.7.4.6). Catalysed by nucleoside-diphosphate kinase: ndk.

Glycolysis, core module involving three-carbon compounds (module M00002, complete in this genome):
1. Glycerone phosphate <=> D-Glyceraldehyde 3-phosphate. D-Glyceraldehyde 3-phosphate <=> Glycerone phosphate (R01015, EC 5.3.1.1). Catalysed by triosephosphate isomerase (TIM): tpi (BDU_59).
2. D-Glyceraldehyde 3-phosphate <=> 3-Phospho-D-glyceroyl phosphate. D-Glyceraldehyde 3-phosphate + Orthophosphate + NAD+ <=> 3-Phospho-D-glyceroyl phosphate + NADH + H+ (R01061, EC 1.2.1.12). Catalysed by glyceraldehyde 3-phosphate dehydrogenase (phosphorylating): gap (BDU_61).
3. 3-Phospho-D-glyceroyl phosphate <=> 3-Phospho-D-glycerate. ATP + 3-Phospho-D-glycerate <=> ADP + 3-Phospho-D-glyceroyl phosphate (R01512, EC 2.7.2.3). Catalysed by phosphoglycerate kinase: pgk (BDU_60).
4. 3-Phospho-D-glycerate <=> 2-Phospho-D-glycerate. 2-Phospho-D-glycerate <=> 3-Phospho-D-glycerate (R01518, EC 5.4.2.11). Catalysed by 2,3-bisphosphoglycerate-dependent phosphoglycerate mutase: gpmA (BDU_661).
5. 2-Phospho-D-glycerate <=> Phosphoenolpyruvate. 2-Phospho-D-glycerate <=> Phosphoenolpyruvate + H2O (R00658, EC 4.2.1.11). Catalysed by enolase 1/2/3: eno (BDU_336).
6. Phosphoenolpyruvate <=> Pyruvate. ATP + Pyruvate <=> ADP + Phosphoenolpyruvate (R00200, EC 2.7.1.40). Catalysed by pyruvate kinase: pyk (BDU_347).

Pyrimidine ribonucleotide biosynthesis, UMP => UDP/UTP,CDP/CTP (module M00052, complete in this genome):
1. UMP <=> UDP. ATP + UMP <=> ADP + UDP (R00158, EC 2.7.4.22). Catalysed by uridylate kinase: smbA (BDU_575).
2. UDP <=> UTP. ATP + UDP <=> ADP + UTP (R00156, EC 2.7.4.6). Catalysed by nucleoside-diphosphate kinase: ndk.
3. UTP <=> CTP. ATP + UTP + Ammonia <=> ADP + Orthophosphate + CTP (R00571, EC 6.3.4.2). Catalysed by CTP synthase: pyrG (BDU_579). Alternatively: ATP + UTP + L-Glutamine + H2O <=> ADP + Orthophosphate + CTP + L-Glutamate (R00573, EC 6.3.4.2). Catalysed by CTP synthase: pyrG.
4. CTP <=> CDP. ATP + CDP <=> ADP + CTP (R00570, EC 2.7.4.6). Catalysed by nucleoside-diphosphate kinase: ndk.

Pentose phosphate pathway, oxidative phase, glucose-6P => ribulose-5P (module M00006, complete in this genome):
1. beta-D-Glucose 6-phosphate <=> D-Glucono-1,5-lactone 6-phosphate. beta-D-Glucose 6-phosphate + NADP+ <=> D-Glucono-1,5-lactone 6-phosphate + NADPH + H+ (R02736, EC 1.1.1.363, 1.1.1.49). Catalysed by glucose-6-phosphate 1-dehydrogenase: zwf (BDU_640). Alternatively: beta-D-Glucose 6-phosphate + NAD+ <=> D-Glucono-1,5-lactone 6-phosphate + NADH + H+ (R10907, EC 1.1.1.363). Catalysed by glucose-6-phosphate 1-dehydrogenase: zwf.
2. D-Glucono-1,5-lactone 6-phosphate <=> 6-Phospho-D-gluconate. D-Glucono-1,5-lactone 6-phosphate + H2O <=> 6-Phospho-D-gluconate (R02035, EC 3.1.1.31). Catalysed by 6-phosphogluconolactonase: pgl (BDU_223).
3. 6-Phospho-D-gluconate <=> D-Ribulose 5-phosphate. 6-Phospho-D-gluconate + NADP+ <=> D-Ribulose 5-phosphate + CO2 + NADPH + H+ (R01528, EC 1.1.1.44). Catalysed by 6-phosphogluconate dehydrogenase: gnd (BDU_563). Alternatively: 6-Phospho-D-gluconate + NAD+ <=> D-Ribulose 5-phosphate + CO2 + NADH + H+ (R10221, EC 1.1.1.343). Catalysed by 6-phosphogluconate dehydrogenase: gnd.

Coenzyme A biosynthesis, pantothenate => CoA (module M00120, complete in this genome):
1. Pantothenate <=> D-4'-Phosphopantothenate. ATP + Pantothenate <=> ADP + D-4'-Phosphopantothenate (R03018, EC 2.7.1.33). Catalysed by type III pantothenate kinase: BDU_526.
2. D-4'-Phosphopantothenate <=> (R)-4'-Phosphopantothenoyl-L-cysteine. CTP + D-4'-Phosphopantothenate + L-Cysteine <=> CMP + Diphosphate + (R)-4'-Phosphopantothenoyl-L-cysteine (R04231, EC 6.3.2.5). Catalysed by phosphopantothenoylcysteine decarboxylase / phosphopantothenate---cysteine ligase: dfp (BDU_820).
3. (R)-4'-Phosphopantothenoyl-L-cysteine <=> Pantetheine 4'-phosphate. (R)-4'-Phosphopantothenoyl-L-cysteine <=> Pantetheine 4'-phosphate + CO2 (R03269, EC 4.1.1.36). Catalysed by phosphopantothenoylcysteine decarboxylase / phosphopantothenate---cysteine ligase: dfp.
4. Pantetheine 4'-phosphate <=> Dephospho-CoA. ATP + Pantetheine 4'-phosphate <=> Diphosphate + Dephospho-CoA (R03035, EC 2.7.7.3). Catalysed by pantetheine-phosphate adenylyltransferase: kdtB (BDU_704).
5. Dephospho-CoA <=> CoA. ATP + Dephospho-CoA <=> ADP + CoA (R00130, EC 2.7.1.24). Catalysed by dephospho-CoA kinase: coaE (BDU_549).

Adenine ribonucleotide biosynthesis, IMP => ADP,ATP (module M00049, complete in this genome):
1. IMP <=> N6-(1,2-Dicarboxyethyl)-AMP. GTP + IMP + L-Aspartate <=> GDP + Orthophosphate + N6-(1,2-Dicarboxyethyl)-AMP (R01135, EC 6.3.4.4). Catalysed by adenylosuccinate synthase: purA (BDU_419).
2. N6-(1,2-Dicarboxyethyl)-AMP <=> AMP. N6-(1,2-Dicarboxyethyl)-AMP <=> Fumarate + AMP (R01083, EC 4.3.2.2). Catalysed by adenylosuccinate lyase: purB (BDU_420).
3. AMP <=> ADP. ATP + AMP <=> 2 ADP (R00127, EC 2.7.4.3). Catalysed by adenylate kinase: adk (BDU_411).
4. ADP <=> ATP. ATP + NDP <=> ADP + Nucleoside triphosphate (R00331, EC 2.7.4.6). Catalysed by nucleoside-diphosphate kinase: ndk.

Phosphate acetyltransferase-acetate kinase pathway, acetyl-CoA => acetate (module M00579, complete in this genome):
1. Acetyl-CoA <=> Acetyl phosphate. Acetyl-CoA + Orthophosphate <=> CoA + Acetyl phosphate (R00230, EC 2.3.1.8). Catalysed by phosphate acetyltransferase: pta (BDU_590).
2. Acetyl phosphate <=> Acetate. ATP + Acetate <=> ADP + Acetyl phosphate (R00315, EC 2.7.2.1). Catalysed by acetate kinase: ackA (BDU_626).

Glycolysis (Embden-Meyerhof pathway), glucose => pyruvate (module M00001, partly present):
1. alpha-D-Glucose <=> alpha-D-Glucose 6-phosphate. Reaction R01786 or R02189 or R09085. No gene is listed for this step.
2. alpha-D-Glucose 6-phosphate <=> D-Fructose 6-phosphate (R13199, EC 5.3.1.9). Catalysed by glucose-6-phosphate isomerase: pgi (BDU_733).
3. D-Fructose 6-phosphate <=> D-Fructose 1,6-bisphosphate. ATP + D-Fructose 6-phosphate <=> ADP + D-Fructose 1,6-bisphosphate (R00756, EC 2.7.1.11). Catalysed by 6-phosphofructokinase 1: pfk (BDU_730).
4. D-Fructose 1,6-bisphosphate <=> Glycerone phosphate + D-Glyceraldehyde 3-phosphate (R01068, EC 4.1.2.13). Catalysed by fructose-bisphosphate aldolase, class II: fba (BDU_443).
5. Glycerone phosphate <=> D-Glyceraldehyde 3-phosphate. Reaction R01015 (tpi), as in step 1 of module M00002.
6. D-Glyceraldehyde 3-phosphate <=> 3-Phospho-D-glyceroyl phosphate. Reaction R01061 (gap), as in step 2 of module M00002.
7. 3-Phospho-D-glyceroyl phosphate <=> 3-Phospho-D-glycerate. Reaction R01512 (pgk), as in step 3 of module M00002.
8. 3-Phospho-D-glycerate <=> 2-Phospho-D-glycerate. Reaction R01518 (gpmA), as in step 4 of module M00002.
9. 2-Phospho-D-glycerate <=> Phosphoenolpyruvate. Reaction R00658 (eno), as in step 5 of module M00002.
10. Phosphoenolpyruvate <=> Pyruvate. Reaction R00200 (pyk), as in step 6 of module M00002.

Pentose phosphate pathway (Pentose phosphate cycle) (module M00004, partly present):
1. beta-D-Glucose 6-phosphate <=> D-Glucono-1,5-lactone 6-phosphate. Reaction R02736 (zwf), as in step 1 of module M00006. Alternatively: Reaction R10907 (zwf), as in step 1 of module M00006.
2. D-Glucono-1,5-lactone 6-phosphate <=> 6-Phospho-D-gluconate. Reaction R02035 (pgl), as in step 2 of module M00006.
3. 6-Phospho-D-gluconate <=> D-Ribulose 5-phosphate. Reaction R01528 (gnd), as in step 3 of module M00006. Alternatively: Reaction R10221 (gnd), as in step 3 of module M00006.
4. D-Ribulose 5-phosphate <=> D-Xylulose 5-phosphate. Reaction R01529. No gene is listed for this step.
5. From the product of step 3: D-Ribulose 5-phosphate <=> D-Ribose 5-phosphate. D-Ribose 5-phosphate <=> D-Ribulose 5-phosphate (R01056, EC 5.3.1.6). Catalysed by ribose 5-phosphate isomerase A: rpi (BDU_660).
6. D-Ribose 5-phosphate + D-Xylulose 5-phosphate <=> Sedoheptulose 7-phosphate + D-Glyceraldehyde 3-phosphate. Reaction R01641. No gene is listed for this step.
7. Sedoheptulose 7-phosphate + D-Glyceraldehyde 3-phosphate <=> D-Erythrose 4-phosphate + D-Fructose 6-phosphate. Reaction R08575. No gene is listed for this step.
8. D-Erythrose 4-phosphate + D-Xylulose 5-phosphate <=> D-Fructose 6-phosphate + D-Glyceraldehyde 3-phosphate. Reaction R01067. No gene is listed for this step.
9. D-Fructose 6-phosphate <=> alpha-D-Glucose 6-phosphate. Reaction R13199 (pgi), as in step 2 of module M00001.
10. alpha-D-Glucose 6-phosphate <=> beta-D-Glucose 6-phosphate (R02739, EC 5.3.1.9). Catalysed by glucose-6-phosphate isomerase: pgi.

C5 isoprenoid biosynthesis, mevalonate pathway (module M00095, partly present):
1. Acetyl-CoA <=> Acetoacetyl-CoA. 2 Acetyl-CoA <=> CoA + Acetoacetyl-CoA (R00238, EC 2.3.1.9). Catalysed by acetyl-CoA C-acetyltransferase: fadA (BDU_112).
2. Acetoacetyl-CoA + Acetyl-CoA <=> (S)-3-Hydroxy-3-methylglutaryl-CoA. (S)-3-Hydroxy-3-methylglutaryl-CoA + CoA <=> Acetyl-CoA + H2O + Acetoacetyl-CoA (R01978, EC 2.3.3.10). Catalysed by hydroxymethylglutaryl-CoA synthase: BDU_686.
3. (S)-3-Hydroxy-3-methylglutaryl-CoA <=> (R)-Mevalonate. Reaction R02082. No gene is listed for this step.
4. (R)-Mevalonate <=> (R)-5-Phosphomevalonate. ATP + (R)-Mevalonate <=> ADP + (R)-5-Phosphomevalonate (R02245, EC 2.7.1.36). Catalysed by mevalonate kinase: mvaK (BDU_691).
5. (R)-5-Phosphomevalonate <=> (R)-5-Diphosphomevalonate. ATP + (R)-5-Phosphomevalonate <=> ADP + (R)-5-Diphosphomevalonate (R03245, EC 2.7.4.2). Catalysed by phosphomevalonate kinase: BDU_690.
6. (R)-5-Diphosphomevalonate <=> Isopentenyl diphosphate. ATP + (R)-5-Diphosphomevalonate <=> ADP + Orthophosphate + Isopentenyl diphosphate + CO2 (R01121, EC 4.1.1.33). Catalysed by diphosphomevalonate decarboxylase: mvaD (BDU_689).
7. Isopentenyl diphosphate <=> Dimethylallyl diphosphate (R01123, EC 5.3.3.2). Catalysed by isopentenyl-diphosphate Delta-isomerase: BDU_687.

Pyrimidine deoxyribonucleotide biosynthesis, UDP => dTTP (module M00938, partly present):
1. UDP <=> dUDP. Reaction R02018 (nrdE, nrdF), as in step 7 of module M00053.
2. dUDP <=> dUTP. Reaction R02331 (ndk), as in step 8 of module M00053.
3. dUTP <=> dUMP. Reaction R02100. No gene is listed for this step.
4. dUMP <=> dTMP. 5,10-Methylenetetrahydrofolate + dUMP + NADPH + H+ <=> Tetrahydrofolate + dTMP + NADP+ (R06613, EC 2.1.1.148). Catalysed by thymidylate synthase (FAD): BDU_1078, thyl (BDU_16004).
5. dTMP <=> dTDP. ATP + dTMP <=> ADP + dTDP (R02094, EC 2.7.4.9). Catalysed by dTMP kinase: tmk (BDU_800).
6. dTDP <=> dTTP. ATP + dTDP <=> ADP + dTTP (R02093, EC 2.7.4.6). Catalysed by nucleoside-diphosphate kinase: ndk.

Guanine ribonucleotide biosynthesis, IMP => GDP,GTP (module M00050, partly present):
1. IMP <=> Xanthosine 5'-phosphate. IMP + NAD+ + H2O <=> Xanthosine 5'-phosphate + NADH + H+ (R01130, EC 1.1.1.205). Catalysed by IMP dehydrogenase: BDU_1143, guaB (BDU_13003).
2. Xanthosine 5'-phosphate <=> GMP. ATP + Xanthosine 5'-phosphate + Ammonia <=> AMP + Diphosphate + GMP (R01230, EC 6.3.5.2). Catalysed by GMP synthase (glutamine-hydrolysing): guaA (BDU_1142). Alternatively: ATP + Xanthosine 5'-phosphate + L-Glutamine + H2O <=> AMP + Diphosphate + GMP + L-Glutamate (R01231, EC 6.3.5.2). Catalysed by GMP synthase (glutamine-hydrolysing): guaA.
3. GMP <=> GDP. Reaction R00332. No gene is listed for this step.
4. GDP <=> GTP. ATP + GDP <=> ADP + GTP (R00330, EC 2.7.4.6). Catalysed by nucleoside-diphosphate kinase: ndk.

C1-unit interconversion, prokaryotes (module M00140, partly present):
1. Tetrahydrofolate <=> 5,10-Methylenetetrahydrofolate. 5,10-Methylenetetrahydrofolate + Glycine + H2O <=> Tetrahydrofolate + L-Serine (R00945, EC 2.1.2.1). Catalysed by glycine hydroxymethyltransferase: glyA (BDU_602).
2. 5,10-Methylenetetrahydrofolate <=> 5,10-Methenyltetrahydrofolate. 5,10-Methylenetetrahydrofolate + NADP+ <=> 5,10-Methenyltetrahydrofolate + NADPH (R01220, EC 1.5.1.5). Catalysed by methylenetetrahydrofolate dehydrogenase (NADP+) / methenyltetrahydrofolate cyclohydrolase: folD (BDU_31).
3. 5,10-Methenyltetrahydrofolate <=> 10-Formyltetrahydrofolate. 5,10-Methenyltetrahydrofolate + H2O <=> 10-Formyltetrahydrofolate + H+ (R01655, EC 3.5.4.9). Catalysed by methylenetetrahydrofolate dehydrogenase (NADP+) / methenyltetrahydrofolate cyclohydrolase: folD.
4. 10-Formyltetrahydrofolate <=> Tetrahydrofolate. Reaction R00943. No gene is listed for this step.

Cysteine biosynthesis, methionine => cysteine (module M00609, partly present):
1. L-Methionine <=> S-Adenosyl-L-methionine. Orthophosphate + Diphosphate + S-Adenosyl-L-methionine <=> ATP + L-Methionine + H2O (R00177, EC 2.5.1.6). Catalysed by S-adenosylmethionine synthetase: metK (BDU_371).
2. S-Adenosyl-L-methionine <=> S-Adenosyl-L-homocysteine. Reaction R10404. No gene is listed for this step.
3. S-Adenosyl-L-homocysteine <=> S-Ribosyl-L-homocysteine. S-Adenosyl-L-homocysteine + H2O <=> S-Ribosyl-L-homocysteine + Adenine (R00194, EC 3.2.2.9). Catalysed by adenosylhomocysteine nucleosidase: pfs-1 (BDU_370).
4. S-Ribosyl-L-homocysteine <=> L-Homocysteine. S-Ribosyl-L-homocysteine <=> (S)-4,5-Dihydroxypentane-2,3-dione + L-Homocysteine (R01291, EC 4.4.1.21). Catalysed by S-ribosylhomocysteine lyase: BDU_372.
5. L-Homocysteine <=> L-Cystathionine. Reaction R10305. No gene is listed for this step.
6. L-Cystathionine <=> L-Cysteine. Reaction R01001. No gene is listed for this step.

UDP-Glc biosynthesis, Glc => UDP-Glc (module M00549, partly present):
1. alpha-D-Glucose <=> alpha-D-Glucose 6-phosphate. Reaction R01786 or R02189. No gene is listed for this step.
2. alpha-D-Glucose 6-phosphate <=> D-Glucose 1-phosphate. D-Glucose 1-phosphate <=> alpha-D-Glucose 6-phosphate (R00959, EC 5.4.2.2). Catalysed by phosphoglucomutase: femD (BDU_10).
3. D-Glucose 1-phosphate <=> UDP-glucose. UTP + D-Glucose 1-phosphate <=> Diphosphate + UDP-glucose (R00289, EC 2.7.7.9). Catalysed by UTP--glucose-1-phosphate uridylyltransferase: gtaB (BDU_207), BDU_9.

GDP-Man biosynthesis, Fru-6P => GDP-Man (module M01000, partly present):
1. D-Fructose 6-phosphate <=> D-Mannose 6-phosphate. D-Mannose 6-phosphate <=> D-Fructose 6-phosphate (R00772, EC 5.3.1.8). Catalysed by mannose-6-phosphate isomerase: manA (BDU_401).
2. D-Mannose 6-phosphate <=> D-Mannose 1-phosphate (R01818, EC 5.4.2.8). Catalysed by phosphomannomutase: cpsG (BDU_848).
3. D-Mannose 1-phosphate <=> GDP-mannose. Reaction R00885. No gene is listed for this step.

Further reactions:
3-Oxohexanoyl-CoA <=> Butanoyl-CoA + Acetyl-CoA. Acetyl-CoA + Butanoyl-CoA <=> CoA + 3-Oxohexanoyl-CoA (R01177, EC 2.3.1.9). Catalysed by acetyl-CoA C-acetyltransferase: fadA.
D-Erythrose 4-phosphate + Glycerone phosphate <=> Sedoheptulose 1,7-bisphosphate. Sedoheptulose 1,7-bisphosphate <=> Glycerone phosphate + D-Erythrose 4-phosphate (R01829, EC 4.1.2.13). Catalysed by fructose-bisphosphate aldolase, class II: fba.
5'-Methylthioadenosine <=> 5-Methylthio-D-ribose. 5'-Methylthioadenosine + H2O <=> Adenine + 5-Methylthio-D-ribose (R01401, EC 3.2.2.9). Catalysed by adenosylhomocysteine nucleosidase: pfs-1.
5'-Methylthioadenosine <=> S-Methyl-5-thio-D-ribose 1-phosphate. 5'-Methylthioadenosine + Orthophosphate <=> Adenine + S-Methyl-5-thio-D-ribose 1-phosphate (R01402, EC 2.4.2.28). Catalysed by purine-nucleoside/S-methyl-5'-thioadenosine phosphorylase / adenosine deaminase: BDU_471.
1-(5'-Phosphoribosyl)-5-amino-4-(N-succinocarboxamide)-imidazole <=> 1-(5'-Phosphoribosyl)-5-amino-4-imidazolecarboxamide. 1-(5'-Phosphoribosyl)-5-amino-4-(N-succinocarboxamide)-imidazole <=> Fumarate + 1-(5'-Phosphoribosyl)-5-amino-4-imidazolecarboxamide (R04559, EC 4.3.2.2). Catalysed by adenylosuccinate lyase: purB.
L-Glutamate <=> L-Glutamyl-tRNA(Glu). tRNA(Glu) + L-Glutamate + ATP <=> L-Glutamyl-tRNA(Glu) + Diphosphate + AMP (R05578, EC 6.1.1.17). Catalysed by glutamyl-tRNA synthetase: gltX (BDU_367).
2-Phosphoglycolate <=> Glycolate. 2-Phosphoglycolate + H2O <=> Glycolate + Orthophosphate (R01334, EC 3.1.3.18). Catalysed by phosphoglycolate phosphatase: gph (BDU_679).
Guanosine <=> alpha-D-Ribose 1-phosphate. Guanosine + Orthophosphate <=> Guanine + alpha-D-Ribose 1-phosphate (R02147, EC 2.4.2.1). Catalysed by purine-nucleoside/S-methyl-5'-thioadenosine phosphorylase / adenosine deaminase: BDU_471.
N-Succinyl-LL-2,6-diaminoheptanedioate <=> LL-2,6-Diaminoheptanedioate. N-Succinyl-LL-2,6-diaminoheptanedioate + H2O <=> Succinate + LL-2,6-Diaminoheptanedioate (R02734, EC 3.5.1.18). Catalysed by succinyl-diaminopimelate desuccinylase: BDU_573.
Nicotinate D-ribonucleotide <=> Deamino-NAD+. ATP + Nicotinate D-ribonucleotide <=> Diphosphate + Deamino-NAD+ (R03005, EC 2.7.7.18). Catalysed by nicotinate-nucleotide adenylyltransferase: nadD (BDU_787).
Deamino-NAD+ <=> NAD+. ATP + Deamino-NAD+ + L-Glutamine + H2O <=> AMP + Diphosphate + NAD+ + L-Glutamate (R00257, EC 6.3.5.1). Catalysed by NAD+ synthase (glutamine-hydrolysing): BDU_522.
Anthraniloyl-CoA <=> 2-Methylquinolin-4-ol. Anthraniloyl-CoA + 2 Malonyl-CoA <=> 2-Methylquinolin-4-ol + 3 CO2 + 3 CoA (R12049, EC 2.3.1.-). Catalysed by acyl carrier protein: BDU_706.
Adenosine <=> Inosine. Adenosine + H2O <=> Inosine + Ammonia (R01560, EC 3.5.4.4). Catalysed by purine-nucleoside/S-methyl-5'-thioadenosine phosphorylase / adenosine deaminase: BDU_471.
Inosine <=> Hypoxanthine. Inosine + Orthophosphate <=> Hypoxanthine + alpha-D-Ribose 1-phosphate (R01863, EC 2.4.2.1). Catalysed by purine-nucleoside/S-methyl-5'-thioadenosine phosphorylase / adenosine deaminase: BDU_471.
Thiamin monophosphate <=> Thiamine. Thiamin monophosphate + H2O <=> Thiamine + Orthophosphate (R02135, EC 3.1.3.100). Catalysed by ribosome biogenesis GTPase / thiamine phosphate phosphatase: BDU_102.
UDP-N-acetyl-alpha-D-glucosamine <=> UDP-N-acetyl-3-(1-carboxyvinyl)-D-glucosamine. Phosphoenolpyruvate + UDP-N-acetyl-alpha-D-glucosamine <=> UDP-N-acetyl-3-(1-carboxyvinyl)-D-glucosamine + Orthophosphate (R00660, EC 2.5.1.7). Catalysed by UDP-N-acetylglucosamine 1-carboxyvinyltransferase: murA (BDU_476).
UDP-N-acetyl-3-(1-carboxyvinyl)-D-glucosamine <=> UDP-N-acetylmuramate. UDP-N-acetylmuramate + NAD+ <=> UDP-N-acetyl-3-(1-carboxyvinyl)-D-glucosamine + NADH + H+ (R03191, EC 1.3.1.98). Catalysed by UDP-N-acetylmuramate dehydrogenase: murB (BDU_599).
UDP-N-acetyl-3-(1-carboxyvinyl)-D-glucosamine <=> UDP-N-acetylmuramate. UDP-N-acetylmuramate + NADP+ <=> UDP-N-acetyl-3-(1-carboxyvinyl)-D-glucosamine + NADPH + H+ (R03192, EC 1.3.1.98). Catalysed by UDP-N-acetylmuramate dehydrogenase: murB.
Carbamoyl phosphate <=> L-Citrulline. Carbamoyl phosphate + L-Ornithine <=> Orthophosphate + L-Citrulline (R01398, EC 2.1.3.3). Catalysed by ornithine carbamoyltransferase: arcB (BDU_855).
sn-Glycerol 3-phosphate <=> 1-Acyl-sn-glycerol 3-phosphate. sn-Glycerol 3-phosphate + Acyl-CoA <=> 1-Acyl-sn-glycerol 3-phosphate + CoA (R00851, EC 2.3.1.15). Catalysed by glycerol-3-phosphate O-acyltransferase: BDU_328.
1-Acyl-sn-glycerol 3-phosphate <=> Phosphatidate. Phosphatidate + CoA <=> 1-Acyl-sn-glycerol 3-phosphate + Acyl-CoA (R02241, EC 2.3.1.51). Catalysed by 1-acyl-sn-glycerol-3-phosphate acyltransferase: plsC (BDU_42).
Phosphatidate <=> CDP-diacylglycerol. CTP + Phosphatidate <=> Diphosphate + CDP-diacylglycerol (R01799, EC 2.7.7.41). Catalysed by phosphatidate cytidylyltransferase: cdsA (BDU_122).
Starch <=> D-Glucose 1-phosphate. Starch + Orthophosphate <=> Amylose + D-Glucose 1-phosphate (R02111, EC 2.4.1.1). Catalysed by 4-alpha-glucanotransferase: malQ (BDU_165).
D-Glucose 1-phosphate <=> D-Glucose 6-phosphate (R08639, EC 5.4.2.2). Catalysed by phosphoglucomutase: femD.
UDP-glucuronate <=> UDP-D-galacturonate (R01385, EC 5.1.3.6). Catalysed by UDP-glucuronate 4-epimerase: BDU_442.
Hexadecanoic acid <=> Palmitoyl-CoA. ATP + Hexadecanoic acid + CoA <=> AMP + Palmitoyl-CoA + Diphosphate (R01280, EC 6.2.1.3). Catalysed by long-chain-fatty-acid---CoA ligase: BDU_141, BDU_594.
D-Ribose 5-phosphate <=> 5-Phospho-alpha-D-ribose 1-diphosphate. ATP + D-Ribose 5-phosphate <=> AMP + 5-Phospho-alpha-D-ribose 1-diphosphate (R01049, EC 2.7.6.1). Catalysed by ribose-phosphate pyrophosphokinase: prs (BDU_546).
CoA <=> Acyl-carrier protein. CoA + Apo-[acyl-carrier protein] <=> Adenosine 3',5'-bisphosphate + Acyl-carrier protein (R01625, EC 2.7.8.7). Catalysed by holo-[acyl-carrier protein] synthase: BDU_16.
Propanoyl-CoA <=> Propanoyl phosphate. Propanoyl-CoA + Orthophosphate <=> Propanoyl phosphate + CoA (R00921, EC 2.3.1.8). Catalysed by phosphate acetyltransferase: pta.
L-Glutamate <=> D-Glutamate (R00260, EC 5.1.1.3). Catalysed by glutamate racemase: murI (BDU_103).
Pyridoxine <=> Pyridoxine phosphate. ATP + Pyridoxine <=> ADP + Pyridoxine phosphate (R01909, EC 2.7.1.35). Catalysed by pyridoxine kinase: pdxK (BDU_772).
Ammonia <=> Carbamoyl phosphate. ATP + Ammonia + HCO3- <=> ADP + Carbamoyl phosphate + H2O (R00150, EC 2.7.2.2). Catalysed by carbamate kinase: arcC (BDU_857).
alpha-D-Ribose 1,2-cyclic phosphate 5-phosphate <=> D-Ribose 1,5-bisphosphate. alpha-D-Ribose 1,2-cyclic phosphate 5-phosphate + H2O <=> D-Ribose 1,5-bisphosphate (R10205, EC 3.1.4.55). Catalysed by phosphoribosyl 1,2-cyclic phosphate phosphodiesterase: phnP (BDU_530).
